Path2Models BMID000000142255: Glutathione metabolism
Organism: Helicobacter pylori (strain Cuz20)
10 reactions and 5 genes.
The model assigns no subsystems; reactions are grouped by the KEGG pathway of their KEGG reaction, so a group may be only a fragment of its pathway. Arrows are two-way because the pipeline did not curate directions.

- H(+) + 6-O-phosphono-D-glucono-1,5-lactone + NADPH <-> NADP(+) + beta-D-glucose 6-phosphate(2-) in the intracellular. D-glucose-6-phosphate:NADP+ 1-oxidoreductase (EC 1.1.1.49), encoded by HPCU_05575. KEGG R00835, R02736.
- CO(2) + 2-oxoglutarate + NADPH <-> NADP(+) + isocitrate(3-) in the intracellular. Isocitrate:NADP+ oxidoreductase (decarboxylating) (EC 1.1.1.42), encoded by HPCU_00120. KEGG R00267.
- H(+) + 5'-S-methyl-5'-thioadenosine + spermine(4+) <-> spermidine(3+) + S-adenosylmethioninaminium in the intracellular. S-adenosylmethioninamine:spermidine 3-aminopropyltransferase (EC 2.5.1.16, 2.5.1.22), encoded by HPCU_04405. KEGG R02869.
- H(+) + spermidine(3+) + 5'-S-methyl-5'-thioadenosine <-> putrescine + S-adenosylmethioninaminium in the intracellular. S-adenosylmethioninamine:putrescine 3-aminopropyltransferase (EC 2.5.1.16), encoded by HPCU_04405. KEGG R01920.
- H(+) + 5'-S-methyl-5'-thioadenosine + aminopropylcadaverine <-> S-adenosylmethioninaminium + cadaverine in the intracellular. S-adenosylmethioninamine:cadaverine 3-aminopropyltransferase (EC 2.5.1.16), encoded by HPCU_04405. KEGG R08359.
- H2O + R-S-Glutathione <-> H(+) + R-S-Cysteinylglycine + L-glutamate in the intracellular. (5-Glutamyl)-peptide:amino-acid 5-glutamyltransferase (EC 2.3.2.2), encoded by HPCU_05670. KEGG R03916.
- H2O + R-S-Cysteinylglycine <-> S-alkyl-L-cysteine + glycine in the intracellular. R04951 (EC 3.4.11.1, 3.4.11.2, 3.4.11.23, 3.4.13.-), encoded by HPCU_03115. KEGG R04951.
- H2O + L-cysteinylglycine <-> glycine + L-cysteine zwitterion in the intracellular. L-cysteinylglycine dipeptidase (EC 3.4.11.1, 3.4.11.2, 3.4.11.23, 3.4.13.-, 3.4.13.18, 3.4.13.3), encoded by HPCU_03115. KEGG R00899.
- H2O + glutathione <-> L-cysteinylglycine + L-glutamate in the intracellular. glutathione gamma-glutamylaminopeptidase (EC 2.3.2.2, 3.4.11.4, 3.4.19.13), encoded by HPCU_05670. KEGG R00494.
- H(+) + an L-amino acid + glutathione <-> 5-L-glutamyl amino acid + L-cysteinylglycine in the intracellular. glutathione:L-amino-acid 5-glutamyltransferase (EC 2.3.2.2), encoded by HPCU_05670. KEGG R01262.